# Microbial metabolism in diverse environments - Phytobacter sp. MRY16-398 (part 2 of 2)
KEGG pathway mety01120
Organism: Phytobacter sp. MRY16-398 (Prokaryotes > Bacteria > Enterobacteria > Phytobacter)
The steps and any description are KEGG's general ones. This genome's genes are matched to them by orthology.

[Further reactions]
* 5-Aminolevulinate <=> Porphobilinogen. 2 5-Aminolevulinate <=> Porphobilinogen + 2 H2O (R00036, EC 4.2.1.24). Catalysed by porphobilinogen synthase: MRY16398_44780.
* Porphobilinogen <=> Hydroxymethylbilane. 4 Porphobilinogen + H2O <=> Hydroxymethylbilane + 4 Ammonia (R00084, EC 2.5.1.61). Catalysed by hydroxymethylbilane synthase: hemC (MRY16398_54420).
* Hydroxymethylbilane <=> Uroporphyrinogen III. Hydroxymethylbilane <=> Uroporphyrinogen III + H2O (R03165, EC 4.2.1.75). Catalysed by uroporphyrinogen-III synthase: MRY16398_54430.
* Uroporphyrinogen III <=> Precorrin 2. 2 S-Adenosyl-L-methionine + Uroporphyrinogen III <=> 2 S-Adenosyl-L-homocysteine + Precorrin 2 (R03194, EC 2.1.1.107). Catalysed by uroporphyrin-III C-methyltransferase / precorrin-2 dehydrogenase / sirohydrochlorin ferrochelatase: cysG (MRY16398_04170), cysG (MRY16398_10460); uroporphyrin-III C-methyltransferase: cobA (MRY16398_18400); uroporphyrin-III C-methyltransferase: MRY16398_54440.
* Precorrin 2 <=> Sirohydrochlorin. Precorrin 2 + NAD+ <=> Sirohydrochlorin + NADH + H+ (R03947, EC 1.3.1.76). Catalysed by uroporphyrin-III C-methyltransferase / precorrin-2 dehydrogenase / sirohydrochlorin ferrochelatase: cysG.
* Isocitrate <=> Glyoxylate. Isocitrate <=> Succinate + Glyoxylate (R00479, EC 4.1.3.1). Catalysed by isocitrate/methylisocitrate lyase: MRY16398_53490.
* 3-Phospho-D-glycerate <=> 3-Phosphonooxypyruvate. 3-Phospho-D-glycerate + NAD+ <=> 3-Phosphonooxypyruvate + NADH + H+ (R01513, EC 1.1.1.95). Catalysed by D-3-phosphoglycerate dehydrogenase / 2-oxoglutarate reductase: MRY16398_03120, MRY16398_09040.
* Glycerone phosphate <=> Methylglyoxal. Glycerone phosphate <=> Methylglyoxal + Orthophosphate (R01016, EC 4.2.3.3). Catalysed by methylglyoxal synthase: mgsA (MRY16398_37240).
* D-Fructose 6-phosphate <=> D-Erythrose 4-phosphate. D-Fructose 6-phosphate + Orthophosphate <=> Acetyl phosphate + D-Erythrose 4-phosphate + H2O (R00761, EC 4.1.2.22). Catalysed by xylulose-5-phosphate/fructose-6-phosphate phosphoketolase: MRY16398_32010.
* D-Ribose 5-phosphate <=> 5-Phospho-alpha-D-ribose 1-diphosphate. ATP + D-Ribose 5-phosphate <=> AMP + 5-Phospho-alpha-D-ribose 1-diphosphate (R01049, EC 2.7.6.1). Catalysed by ribose-phosphate pyrophosphokinase: prs (MRY16398_04340), prs (MRY16398_31280).
* D-Lysine <=> 6-Amino-2-oxohexanoate. D-Lysine + 2-Oxo acid <=> 6-Amino-2-oxohexanoate + D-Amino acid (R02851, EC 2.6.1.21). Catalysed by D-alanine transaminase: MRY16398_45000.
* L-Serine <=> O-Acetyl-L-serine. L-Serine + Acetyl-CoA <=> O-Acetyl-L-serine + CoA (R00586, EC 2.3.1.30). Catalysed by serine O-acetyltransferase: cysE (MRY16398_01430), MRY16398_08340.
* Hydrogen sulfide + O-Acetyl-L-serine <=> Acetate + L-Cysteine. O-Acetyl-L-serine + Hydrogen sulfide <=> L-Cysteine + Acetate (R00897, EC 2.5.1.47). Catalysed by cysteine synthase: MRY16398_14730, MRY16398_43940.
* L-Serine <=> 5,10-Methylenetetrahydromethanopterin. L-Serine + 5,6,7,8-Tetrahydromethanopterin <=> 5,10-Methylenetetrahydromethanopterin + Glycine + H2O (R09099, EC 2.1.2.1). Catalysed by glycine hydroxymethyltransferase: glyA.
* 2-Phospho-D-glycerate <=> 3-Phospho-D-glycerate (R01518, EC 5.4.2.11, 5.4.2.12). Catalysed by 2,3-bisphosphoglycerate-dependent phosphoglycerate mutase: gpmA (MRY16398_40140); 2,3-bisphosphoglycerate-independent phosphoglycerate mutase: gpmI (MRY16398_01380); 2,3-bisphosphoglycerate-dependent phosphoglycerate mutase: MRY16398_23290, gpmB (MRY16398_48340).
* alpha-D-Glucose 6-phosphate <=> beta-D-Fructose 6-phosphate (R02740, EC 5.3.1.9). Catalysed by glucose-6-phosphate isomerase: pgi.
* 4-Hydroxybenzoate <=> Phenol. 4-Hydroxybenzoate <=> Phenol + CO2 (R01238, EC 4.1.1.61). Catalysed by vanillate/4-hydroxybenzoate decarboxylase subunit C: MRY16398_10610; flavin prenyltransferase: MRY16398_09310, MRY16398_10620, ubiX (MRY16398_15890); vanillate/4-hydroxybenzoate decarboxylase subunit D: MRY16398_10600.
* Formate <=> CO2. Formate + NAD+ <=> H+ + CO2 + NADH (R00519, EC 1.17.1.9). Catalysed by formate dehydrogenase major subunit: MRY16398_32180, fdoG (MRY16398_55880); formate dehydrogenase iron-sulfur subunit: MRY16398_55890; formate dehydrogenase subunit gamma: MRY16398_55900.
* S-(Hydroxymethyl)glutathione <=> S-Formylglutathione. S-(Hydroxymethyl)glutathione + NAD+ <=> S-Formylglutathione + NADH + H+ (R06983, EC 1.1.1.284). Catalysed by S-(hydroxymethyl)glutathione dehydrogenase / alcohol dehydrogenase: MRY16398_29830.
* S-Formylglutathione <=> Formate. S-Formylglutathione + H2O <=> Formate + Glutathione (R00527, EC 3.1.2.12). Catalysed by S-formylglutathione hydrolase: MRY16398_17070.
* D-Gluconic acid <=> 6-Phospho-D-gluconate. ATP + D-Gluconic acid <=> ADP + 6-Phospho-D-gluconate (R01737, EC 2.7.1.12). Catalysed by gluconokinase: idnK (MRY16398_03020), gntK (MRY16398_03640).
* D-Gluconic acid <=> 2-Keto-D-gluconic acid. D-Gluconic acid + NADP+ <=> 2-Keto-D-gluconic acid + NADPH + H+ (R01739, EC 1.1.1.215). Catalysed by glyoxylate/hydroxypyruvate/2-ketogluconate reductase: ghrB.
* 2-Dehydro-3-deoxy-D-gluconate <=> (4S)-4,6-Dihydroxy-2,5-dioxohexanoate. 2-Dehydro-3-deoxy-D-gluconate + NAD+ <=> (4S)-4,6-Dihydroxy-2,5-dioxohexanoate + NADH + H+ (R01542, EC 1.1.1.127). Catalysed by 2-dehydro-3-deoxy-D-gluconate 5-dehydrogenase: MRY16398_09690, MRY16398_22550.
* L-Aspartate 4-semialdehyde <=> (2S,4S)-4-Hydroxy-2,3,4,5-tetrahydrodipicolinate. L-Aspartate 4-semialdehyde + Pyruvate <=> (2S,4S)-4-Hydroxy-2,3,4,5-tetrahydrodipicolinate + H2O (R10147, EC 4.3.3.7). Catalysed by 4-hydroxy-tetrahydrodipicolinate synthase: dapA (MRY16398_14390), MRY16398_27420, MRY16398_28130, MRY16398_55610.
* L-2,4-Diaminobutanoate <=> 1,3-Diaminopropane. L-2,4-Diaminobutanoate <=> 1,3-Diaminopropane + CO2 (R07650, EC 4.1.1.86). Catalysed by L-2,4-diaminobutyrate decarboxylase: MRY16398_28460.
* 3-Hydroxypimeloyl-CoA <=> 3-Oxopimeloyl-CoA. 3-Hydroxypimeloyl-CoA + NAD+ <=> 3-Oxopimeloyl-CoA + NADH + H+ (R05305, EC 1.1.1.35). Catalysed by 3-hydroxyacyl-CoA dehydrogenase / enoyl-CoA hydratase / 3-hydroxybutyryl-CoA epimerase: fadJ; 3-hydroxyacyl-CoA dehydrogenase / enoyl-CoA hydratase / 3-hydroxybutyryl-CoA epimerase / enoyl-CoA isomerase: fadB.
* 3-Oxopimeloyl-CoA <=> Glutaryl-CoA. 3-Oxopimeloyl-CoA + CoA <=> Glutaryl-CoA + Acetyl-CoA (R05586, EC 2.3.1.16). Catalysed by acetyl-CoA acyltransferase: fadI, fadA.
* 5-Hydroxyisourate <=> 5-Hydroxy-2-oxo-4-ureido-2,5-dihydro-1H-imidazole-5-carboxylate. 5-Hydroxyisourate + H2O <=> 5-Hydroxy-2-oxo-4-ureido-2,5-dihydro-1H-imidazole-5-carboxylate (R06601, EC 3.5.2.17). Catalysed by 5-hydroxyisourate hydrolase: MRY16398_24200.
* 5-Hydroxy-2-oxo-4-ureido-2,5-dihydro-1H-imidazole-5-carboxylate <=> (S)-Allantoin. 5-Hydroxy-2-oxo-4-ureido-2,5-dihydro-1H-imidazole-5-carboxylate <=> (S)-Allantoin + CO2 (R06604, EC 4.1.1.97). Catalysed by 2-oxo-4-hydroxy-4-carboxy-5-ureidoimidazoline decarboxylase: MRY16398_24190.
* (S)-Allantoin <=> Allantoate. (S)-Allantoin + H2O <=> Allantoate (R02425, EC 3.5.2.5). Catalysed by allantoinase: MRY16398_45590.
* Ammonia <=> L-Glutamine. ATP + L-Glutamate + Ammonia <=> ADP + Orthophosphate + L-Glutamine (R00253, EC 6.3.1.2). Catalysed by glutamine synthetase: MRY16398_55990.
* Allantoate <=> (S)-Ureidoglycine. Allantoate + H2O <=> (S)-Ureidoglycine + Ammonia + CO2 (R02423, EC 3.5.3.9). Catalysed by allantoate deiminase: MRY16398_45520.
* (S)-Allantoin <=> (R)(-)-Allantoin (R03925, EC 5.1.99.3). Catalysed by allantoin racemase: MRY16398_45600.
* Urate <=> 5-Hydroxyisourate. Urate + NADH + H+ + Oxygen <=> 5-Hydroxyisourate + NAD+ + H2O (R09514, EC 1.14.13.113). Catalysed by FAD-dependent urate hydroxylase: MRY16398_24170; FAD-dependent urate hydroxylase: MRY16398_37110.
* Dimethyl sulfide <=> Dimethyl sulfoxide. Dimethyl sulfide + Menaquinone + H2O <=> Dimethyl sulfoxide + Menaquinol (R09501, EC 1.8.5.3). Catalysed by anaerobic dimethyl sulfoxide reductase subunit A: MRY16398_38370; anaerobic dimethyl sulfoxide reductase subunit B: MRY16398_26690, MRY16398_38360; anaerobic dimethyl sulfoxide reductase subunit C: MRY16398_38350.
* Acrylic acid <=> Acrylamide. Acrylic acid + Ammonia <=> Acrylamide + H2O (R05551, EC 3.5.1.4). Catalysed by amidase: amiC (MRY16398_27920).
* 3'-Phosphoadenylyl sulfate <=> Adenylyl sulfate. 3'-Phosphoadenylyl sulfate + H2O <=> Adenylyl sulfate + Orthophosphate (R00508, EC 3.1.3.7). Catalysed by 3'(2'), 5'-bisphosphate nucleotidase: cysQ (MRY16398_50440).
* O-Succinyl-L-homoserine + Hydrogen sulfide <=> L-Homocysteine + Succinate (R01288, EC 2.5.1.48). Catalysed by cystathionine gamma-synthase: MRY16398_55120.
* Nitrogen <=> Ammonia. 16 ATP + Nitrogen + 8 Reduced ferredoxin + 8 H+ + 16 H2O <=> 16 Orthophosphate + 16 ADP + 8 Oxidized ferredoxin + 2 Ammonia + Hydrogen (R05185, EC 1.18.6.1). Catalysed by nitrogenase molybdenum-iron protein alpha chain: nifD; nitrogenase iron protein NifH: nifH; nitrogenase molybdenum-iron protein beta chain: nifK.
* Thiosulfate <=> Sulfite. Thiosulfate + Cyanide ion <=> Sulfite + Thiocyanate (R01931, EC 2.8.1.1). Catalysed by thiosulfate/3-mercaptopyruvate sulfurtransferase: MRY16398_13710; thiosulfate sulfurtransferase: glpE (MRY16398_03750); thiosulfate sulfurtransferase: MRY16398_30250.
* Thiosulfate <=> Tetrathionate. Tetrathionate + 2 e- <=> 2 Thiosulfate (R10150). Catalysed by tetrathionate reductase subunit A: ttrA (MRY16398_15510); tetrathionate reductase subunit B: ttrB (MRY16398_15490); tetrathionate reductase subunit C: ttrC (MRY16398_15500).
* D-Glucose 1-phosphate <=> UDP-glucose. UTP + D-Glucose 1-phosphate <=> Diphosphate + UDP-glucose (R00289, EC 2.7.7.9). Catalysed by UTP--glucose-1-phosphate uridylyltransferase: galU (MRY16398_09520), galF (MRY16398_17990), galU (MRY16398_30890).
* UDP-glucose <=> UDP-glucuronate. UDP-glucose + H2O + 2 NAD+ <=> UDP-glucuronate + 2 NADH + 2 H+ (R00286, EC 1.1.1.22). Catalysed by UDPglucose 6-dehydrogenase: MRY16398_18170.
* O-Phospho-L-serine <=> L-Serine. O-Phospho-L-serine + H2O <=> L-Serine + Orthophosphate (R00582, EC 3.1.3.3). Catalysed by phosphoserine phosphatase: serB (MRY16398_48410).
* (R)-Lactate <=> Pyruvate. (R)-Lactate + NAD+ <=> Pyruvate + NADH + H+ (R00704, EC 1.1.1.28). Catalysed by D-lactate dehydrogenase (quinone): dld (MRY16398_17360); D-lactate dehydrogenase: MRY16398_30030.
* Ethanol <=> Acetaldehyde. Ethanol + NADP+ <=> Acetaldehyde + NADPH + H+ (R00746, EC 1.1.1.2). Catalysed by alcohol/geraniol dehydrogenase (NADP+): MRY16398_49730; alcohol dehydrogenase (NADP+): MRY16398_23400.
* Ethanol <=> Acetaldehyde. Ethanol + NAD+ <=> Acetaldehyde + NADH + H+ (R00754, EC 1.1.1.1). Catalysed by alcohol dehydrogenase: MRY16398_55570; S-(hydroxymethyl)glutathione dehydrogenase / alcohol dehydrogenase: MRY16398_29830; acetaldehyde dehydrogenase / alcohol dehydrogenase: MRY16398_30860; alcohol dehydrogenase: MRY16398_31800.
* D-Fructose 1-phosphate <=> Glycerone phosphate. D-Fructose 1-phosphate <=> Glycerone phosphate + D-Glyceraldehyde (R02568, EC 4.1.2.13). Catalysed by fructose-bisphosphate aldolase, class II: MRY16398_00950, MRY16398_00960, MRY16398_08980, MRY16398_52140, fba; fructose-bisphosphate aldolase, class I: MRY16398_17600.
* D-Glucose 1-phosphate <=> alpha-D-Glucose. D-Glucose 1-phosphate + H2O <=> alpha-D-Glucose + Orthophosphate (R00947, EC 3.1.3.10). Catalysed by glucose-1-phosphatase: agp (MRY16398_36600); glucose-1-phosphatase: MRY16398_55970.
* alpha-D-Glucose <=> beta-D-Glucose (R01602, EC 5.1.3.3). Catalysed by aldose 1-epimerase: MRY16398_40130.
* D-Glucono-1,5-lactone <=> D-Gluconic acid. D-Glucono-1,5-lactone + H2O <=> D-Gluconic acid (R01519, EC 3.1.1.17). Catalysed by gluconolactonase: MRY16398_01680.
* beta-D-Glucose <=> beta-D-Glucose 6-phosphate. ATP + beta-D-Glucose <=> ADP + beta-D-Glucose 6-phosphate (R01600, EC 2.7.1.2). Catalysed by glucokinase: glk (MRY16398_14890).
* alpha-D-Glucose <=> alpha-D-Glucose 6-phosphate. ATP + alpha-D-Glucose <=> ADP + alpha-D-Glucose 6-phosphate (R01786, EC 2.7.1.2). Catalysed by glucokinase: glk.
* D-Glucose 1-phosphate <=> alpha-D-Glucose 6-phosphate (R00959, EC 5.4.2.2). Catalysed by phosphoglucomutase: MRY16398_40540.
* Butanal <=> Butanoyl-CoA. Butanal + CoA + NAD+ <=> Butanoyl-CoA + NADH + H+ (R01172, EC 1.2.1.10). Catalysed by acetaldehyde dehydrogenase / alcohol dehydrogenase: MRY16398_30860.
* Benzoyl phosphate <=> Benzoate. Benzoyl phosphate + H2O <=> Benzoate + Orthophosphate (R01421, EC 3.6.1.7). Catalysed by acylphosphatase: MRY16398_37170.
* D-Glucuronate <=> D-Fructuronate (R01482, EC 5.3.1.12). Catalysed by glucuronate isomerase: uxaC.
* Pyridoxine <=> Pyridoxal. Pyridoxine + NADP+ <=> Pyridoxal + NADPH + H+ (R01708, EC 1.1.1.65). Catalysed by pyridoxine 4-dehydrogenase: MRY16398_09610.
* Pyridoxamine <=> Pyridoxal. Pyridoxamine + H2O + Oxygen <=> Pyridoxal + Ammonia + Hydrogen peroxide (R01710, EC 1.4.3.5). Catalysed by pyridoxamine 5'-phosphate oxidase: pdxH (MRY16398_23670).
* Pyridoxine <=> Pyridoxal. Pyridoxine + Oxygen <=> Pyridoxal + Hydrogen peroxide (R01711, EC 1.4.3.5). Catalysed by pyridoxamine 5'-phosphate oxidase: pdxH.
* L-Homoserine <=> O-Phospho-L-homoserine. ATP + L-Homoserine <=> ADP + O-Phospho-L-homoserine (R01771, EC 2.7.1.39). Catalysed by homoserine kinase: thrB (MRY16398_48250).
* O-Phospho-L-homoserine <=> L-Threonine. O-Phospho-L-homoserine + H2O <=> L-Threonine + Orthophosphate (R01466, EC 4.2.3.1). Catalysed by threonine synthase: thrC (MRY16398_48240).
* L-Threonine <=> Glycine. L-Threonine <=> Glycine + Acetaldehyde (R00751, EC 4.1.2.48). Catalysed by threonine aldolase: ltaE (MRY16398_38600).
* L-Homoserine <=> L-Aspartate 4-semialdehyde. L-Homoserine + NAD+ <=> L-Aspartate 4-semialdehyde + NADH + H+ (R01773, EC 1.1.1.3). Catalysed by bifunctional aspartokinase / homoserine dehydrogenase 1: MRY16398_48260; bifunctional aspartokinase / homoserine dehydrogenase 2: MRY16398_55110.
* L-Homoserine <=> L-Aspartate 4-semialdehyde. L-Homoserine + NADP+ <=> L-Aspartate 4-semialdehyde + NADPH + H+ (R01775, EC 1.1.1.3). Catalysed by bifunctional aspartokinase / homoserine dehydrogenase 1: MRY16398_48260; bifunctional aspartokinase / homoserine dehydrogenase 2: MRY16398_55110.
* L-Homoserine <=> O-Succinyl-L-homoserine. Succinyl-CoA + L-Homoserine <=> CoA + O-Succinyl-L-homoserine (R01777, EC 2.3.1.46). Catalysed by homoserine O-succinyltransferase/O-acetyltransferase: metA (MRY16398_53510).
* Pectin <=> Pectate. Pectin + n H2O <=> n Methanol + Pectate (R02362, EC 3.1.1.11). Catalysed by pectinesterase: MRY16398_40000.
* Pectate <=> Digalacturonate. Pectate + H2O <=> Digalacturonate + Pectate (R02360, EC 3.2.1.15). Catalysed by polygalacturonase: MRY16398_01080.
* L-Rhamnose <=> L-Rhamnulose (R02437, EC 5.3.1.14). Catalysed by L-rhamnose isomerase: rhaA (MRY16398_55510).
* L-Rhamnulose <=> L-Rhamnulose 1-phosphate. ATP + L-Rhamnulose <=> ADP + L-Rhamnulose 1-phosphate (R03014, EC 2.7.1.5). Catalysed by rhamnulokinase: rhaB (MRY16398_55500).
* L-Rhamnulose 1-phosphate <=> (S)-Lactaldehyde + Glycerone phosphate. L-Rhamnulose 1-phosphate <=> Glycerone phosphate + (S)-Lactaldehyde (R02263, EC 4.1.2.19). Catalysed by rhamnulose-1-phosphate aldolase: rhaD (MRY16398_55520).
* (S)-Lactaldehyde <=> (S)-Lactate. (S)-Lactaldehyde + NAD+ + H2O <=> (S)-Lactate + NADH + H+ (R01446, EC 1.2.1.22). Catalysed by lactaldehyde dehydrogenase / glycolaldehyde dehydrogenase: MRY16398_29920.
* (S)-Lactate <=> Pyruvate. (S)-Lactate + NAD+ <=> Pyruvate + NADH + H+ (R00703, EC 1.1.1.27). Catalysed by L-lactate dehydrogenase: ldh2 (MRY16398_27470).
* L-Rhamnonate <=> 2-Dehydro-3-deoxy-L-rhamnonate. L-Rhamnonate <=> 2-Dehydro-3-deoxy-L-rhamnonate + H2O (R03774, EC 4.2.1.90). Catalysed by L-rhamnonate dehydratase: rhmD (MRY16398_16440).
* 2-Dehydro-3-deoxy-L-rhamnonate <=> (S)-Lactaldehyde. 2-Dehydro-3-deoxy-L-rhamnonate <=> (S)-Lactaldehyde + Pyruvate (R02261, EC 4.1.2.53). Catalysed by 2-dehydro-3-deoxy-L-rhamnonate aldolase: rhmA (MRY16398_16460).
* D-Mannonate <=> D-Fructuronate. D-Mannonate + NAD+ <=> D-Fructuronate + NADH + H+ (R02454, EC 1.1.1.57). Catalysed by fructuronate reductase: MRY16398_26830.
* epsilon-Caprolactone <=> 6-Hydroxyhexanoic acid. epsilon-Caprolactone + H2O <=> 6-Hydroxyhexanoic acid (R03751, EC 3.1.1.17). Catalysed by gluconolactonase: MRY16398_01680.
* N-Succinyl-LL-2,6-diaminoheptanedioate <=> LL-2,6-Diaminoheptanedioate. N-Succinyl-LL-2,6-diaminoheptanedioate + H2O <=> Succinate + LL-2,6-Diaminoheptanedioate (R02734, EC 3.5.1.18). Catalysed by succinyl-diaminopimelate desuccinylase: dapE (MRY16398_14460).
* LL-2,6-Diaminoheptanedioate <=> meso-2,6-Diaminoheptanedioate (R02735, EC 5.1.1.7). Catalysed by diaminopimelate epimerase: dapF (MRY16398_54370).
* meso-2,6-Diaminoheptanedioate <=> L-Lysine. meso-2,6-Diaminoheptanedioate <=> L-Lysine + CO2 (R00451, EC 4.1.1.20). Catalysed by diaminopimelate decarboxylase: lysA (MRY16398_09750).
* Oxamate + Carbamoyl phosphate <=> Oxalureate. Carbamoyl phosphate + Oxamate <=> Orthophosphate + Oxalureate (R02937, EC 2.1.3.5). Catalysed by oxamate carbamoyltransferase: MRY16398_45570; oxamate carbamoyltransferase subunit AllF: MRY16398_02190.
* D-Fructose <=> D-Fructose 1-phosphate. Protein N(pi)-phospho-L-histidine + D-Fructose <=> Protein histidine + D-Fructose 1-phosphate (R03232, EC 2.7.1.202). Catalysed by fructose PTS system EIIA component: MRY16398_00920; fructose PTS system EIIB component: MRY16398_00930; fructose PTS system EIIBC or EIIC component: MRY16398_00940, MRY16398_16930.
* 2-Carboxy-2,5-dihydro-5-oxofuran-2-acetate <=> 2-Oxo-2,3-dihydrofuran-5-acetate. 2-Carboxy-2,5-dihydro-5-oxofuran-2-acetate <=> 2-Oxo-2,3-dihydrofuran-5-acetate + CO2 (R03470, EC 4.1.1.44). Catalysed by 4-carboxymuconolactone decarboxylase: MRY16398_18880, MRY16398_33020.
* Geraniol <=> Geranial. Geraniol + NADP+ <=> Geranial + NADPH + H+ (R03581, EC 1.1.1.183). Catalysed by alcohol/geraniol dehydrogenase (NADP+): MRY16398_49730.
* 7-Methyl-3-oxo-6-octenoyl-CoA <=> 5-Methylhex-4-enoyl-CoA + Acetyl-CoA. 7-Methyl-3-oxo-6-octenoyl-CoA + CoA <=> 5-Methylhex-4-enoyl-CoA + Acetyl-CoA (R08091, EC 2.3.1.16). Catalysed by acetyl-CoA acyltransferase: fadI, fadA.
* (2E)-5-Methylhexa-2,4-dienoyl-CoA <=> 3-Hydroxy-5-methylhex-4-enoyl-CoA. (2E)-5-Methylhexa-2,4-dienoyl-CoA + H2O <=> 3-Hydroxy-5-methylhex-4-enoyl-CoA (R08093, EC 4.2.1.17). Catalysed by 3-hydroxyacyl-CoA dehydrogenase / enoyl-CoA hydratase / 3-hydroxybutyryl-CoA epimerase: fadJ; 3-hydroxyacyl-CoA dehydrogenase / enoyl-CoA hydratase / 3-hydroxybutyryl-CoA epimerase / enoyl-CoA isomerase: fadB.
* 3-Hydroxy-5-methylhex-4-enoyl-CoA <=> 5-Methyl-3-oxo-4-hexenoyl-CoA. 3-Hydroxy-5-methylhex-4-enoyl-CoA + NAD+ <=> 5-Methyl-3-oxo-4-hexenoyl-CoA + NADH + H+ (R08094, EC 1.1.1.35). Catalysed by 3-hydroxyacyl-CoA dehydrogenase / enoyl-CoA hydratase / 3-hydroxybutyryl-CoA epimerase: fadJ; 3-hydroxyacyl-CoA dehydrogenase / enoyl-CoA hydratase / 3-hydroxybutyryl-CoA epimerase / enoyl-CoA isomerase: fadB.
* 5-Methyl-3-oxo-4-hexenoyl-CoA <=> 3-Methylcrotonyl-CoA. 5-Methyl-3-oxo-4-hexenoyl-CoA + CoA <=> 3-Methylcrotonyl-CoA + Acetyl-CoA (R08095, EC 2.3.1.16). Catalysed by acetyl-CoA acyltransferase: fadI, fadA.
* (S)-4-Hydroxymandelate <=> 4-Hydroxyphenylglyoxylate. (S)-4-Hydroxymandelate + Acceptor <=> 4-Hydroxyphenylglyoxylate + Reduced acceptor (R04160, EC 1.1.99.31). Catalysed by (S)-mandelate dehydrogenase: lldD (MRY16398_22310).
* O-Phospho-L-serine <=> 3-Phosphonooxypyruvate. O-Phospho-L-serine + 2-Oxoglutarate <=> 3-Phosphonooxypyruvate + L-Glutamate (R04173, EC 2.6.1.52). Catalysed by phosphoserine aminotransferase: serC-2 (MRY16398_07690), serC (MRY16398_38270).
* 2,3,4,5-Tetrahydrodipicolinate <=> (2S,4S)-4-Hydroxy-2,3,4,5-tetrahydrodipicolinate. 2,3,4,5-Tetrahydrodipicolinate + NAD+ + H2O <=> (2S,4S)-4-Hydroxy-2,3,4,5-tetrahydrodipicolinate + NADH + H+ (R04198, EC 1.17.1.8). Catalysed by 4-hydroxy-tetrahydrodipicolinate reductase: dapB (MRY16398_47920).
* 2,3,4,5-Tetrahydrodipicolinate <=> (2S,4S)-4-Hydroxy-2,3,4,5-tetrahydrodipicolinate. 2,3,4,5-Tetrahydrodipicolinate + NADP+ + H2O <=> (2S,4S)-4-Hydroxy-2,3,4,5-tetrahydrodipicolinate + NADPH + H+ (R04199, EC 1.17.1.8). Catalysed by 4-hydroxy-tetrahydrodipicolinate reductase: dapB.
* Protoanemonin <=> cis-Acetylacrylate. Protoanemonin + H2O <=> cis-Acetylacrylate (R05510, EC 3.1.1.45). Catalysed by carboxymethylenebutenolidase: MRY16398_54100.
* 2,3,4,5-Tetrahydrodipicolinate <=> N-Succinyl-2-L-amino-6-oxoheptanedioate. Succinyl-CoA + 2,3,4,5-Tetrahydrodipicolinate + H2O <=> CoA + N-Succinyl-2-L-amino-6-oxoheptanedioate (R04365, EC 2.3.1.117). Catalysed by 2,3,4,5-tetrahydropyridine-2,6-dicarboxylate N-succinyltransferase: dapD (MRY16398_46330).
* N-Succinyl-LL-2,6-diaminoheptanedioate <=> N-Succinyl-2-L-amino-6-oxoheptanedioate. N-Succinyl-LL-2,6-diaminoheptanedioate + 2-Oxoglutarate <=> N-Succinyl-2-L-amino-6-oxoheptanedioate + L-Glutamate (R04475, EC 2.6.1.17). Catalysed by acetylornithine/N-succinyldiaminopimelate aminotransferase: argD (MRY16398_04260), argD (MRY16398_31400).
* cis-4-Carboxymethylenebut-2-en-4-olide <=> 2-Maleylacetate. cis-4-Carboxymethylenebut-2-en-4-olide + H2O <=> 2-Maleylacetate (R03893, EC 3.1.1.45). Catalysed by carboxymethylenebutenolidase: MRY16398_54100.
* Chloroacetaldehyde <=> Chloroacetic acid. Chloroacetaldehyde + NAD+ + H2O <=> Chloroacetic acid + NADH + H+ (R05286, EC 1.2.1.3). Catalysed by aldehyde dehydrogenase (NAD+): MRY16398_27620.
* trans-3-Chloro-2-propene-1-ol <=> trans-3-Chloroallyl aldehyde. trans-3-Chloro-2-propene-1-ol + NAD+ <=> trans-3-Chloroallyl aldehyde + NADH + H+ (R05233, EC 1.1.1.1). Catalysed by alcohol dehydrogenase: MRY16398_55570; S-(hydroxymethyl)glutathione dehydrogenase / alcohol dehydrogenase: MRY16398_29830; acetaldehyde dehydrogenase / alcohol dehydrogenase: MRY16398_30860; alcohol dehydrogenase: MRY16398_31800.
* trans-3-Chloroallyl aldehyde <=> trans-3-Chloroacrylic acid. trans-3-Chloroallyl aldehyde + H2O <=> trans-3-Chloroacrylic acid + 2 H+ (R05237, EC 1.2.1.3). Catalysed by aldehyde dehydrogenase (NAD+): MRY16398_27620.
* cis-3-Chloro-2-propene-1-ol <=> cis-3-Chloroallyl aldehyde. cis-3-Chloro-2-propene-1-ol + NAD+ <=> cis-3-Chloroallyl aldehyde + NADH + H+ (R05234, EC 1.1.1.1). Catalysed by alcohol dehydrogenase: MRY16398_55570; S-(hydroxymethyl)glutathione dehydrogenase / alcohol dehydrogenase: MRY16398_29830; acetaldehyde dehydrogenase / alcohol dehydrogenase: MRY16398_30860; alcohol dehydrogenase: MRY16398_31800.
* cis-3-Chloroallyl aldehyde <=> cis-3-Chloroacrylic acid. cis-3-Chloroallyl aldehyde + H2O <=> cis-3-Chloroacrylic acid + 2 H+ (R05238, EC 1.2.1.3). Catalysed by aldehyde dehydrogenase (NAD+): MRY16398_27620.
* Benzoylacetyl-CoA <=> Benzoyl-CoA. Benzoylacetyl-CoA + CoA <=> Benzoyl-CoA + Acetyl-CoA (R05506, EC 2.3.1.16). Catalysed by acetyl-CoA acyltransferase: fadI, fadA.
* cis-2-Chloro-4-carboxymethylenebut-2-en-1,4-olide <=> 2-Chloromaleylacetate. cis-2-Chloro-4-carboxymethylenebut-2-en-1,4-olide + H2O <=> 2-Chloromaleylacetate (R05511, EC 3.1.1.45). Catalysed by carboxymethylenebutenolidase: MRY16398_54100.
* trans-4-Carboxymethylenebut-2-en-4-olide <=> 2-Maleylacetate. trans-4-Carboxymethylenebut-2-en-4-olide + H2O <=> 2-Maleylacetate (R06838, EC 3.1.1.45). Catalysed by carboxymethylenebutenolidase: MRY16398_54100.
* Urea-1-carboxylate <=> CO2. Urea-1-carboxylate + H2O <=> 2 CO2 + 2 Ammonia (R00005, EC 3.5.1.54). Catalysed by allophanate hydrolase: MRY16398_39090.
* Biuret <=> Urea-1-carboxylate. Biuret + H2O <=> Urea-1-carboxylate + Ammonia (R05563, EC 3.5.1.84). Catalysed by biuret amidohydrolase: MRY16398_02200.
* D-Mannonate <=> 2-Dehydro-3-deoxy-D-gluconate. D-Mannonate <=> 2-Dehydro-3-deoxy-D-gluconate + H2O (R05606, EC 4.2.1.8). Catalysed by mannonate dehydratase: uxuA (MRY16398_07450), uxuA (MRY16398_16870), uxuA (MRY16398_42620); mannonate dehydratase: rspA (MRY16398_09460), MRY16398_26810, MRY16398_43700.
* 2,5-Dichloro-carboxymethylenebut-2-en-4-olide <=> 2,5-Dichloro-4-oxohex-2-enedioate. 2,5-Dichloro-carboxymethylenebut-2-en-4-olide + H2O <=> 2,5-Dichloro-4-oxohex-2-enedioate (R06835, EC 3.1.1.45). Catalysed by carboxymethylenebutenolidase: MRY16398_54100.
* 1-Hydroxymethylnaphthalene <=> 1-Naphthaldehyde. 1-Hydroxymethylnaphthalene + NAD+ <=> 1-Naphthaldehyde + NADH + H+ (R06917, EC 1.1.1.1). Catalysed by alcohol dehydrogenase: MRY16398_55570; S-(hydroxymethyl)glutathione dehydrogenase / alcohol dehydrogenase: MRY16398_29830; acetaldehyde dehydrogenase / alcohol dehydrogenase: MRY16398_30860; alcohol dehydrogenase: MRY16398_31800.
* (2-Naphthyl)methanol <=> 2-Naphthaldehyde. (2-Naphthyl)methanol + NAD+ <=> 2-Naphthaldehyde + NADH + H+ (R06927, EC 1.1.1.1). Catalysed by alcohol dehydrogenase: MRY16398_55570; S-(hydroxymethyl)glutathione dehydrogenase / alcohol dehydrogenase: MRY16398_29830; acetaldehyde dehydrogenase / alcohol dehydrogenase: MRY16398_30860; alcohol dehydrogenase: MRY16398_31800.
* 2-Phenylacetamide <=> Phenylacetic acid. 2-Phenylacetamide + H2O <=> Phenylacetic acid + Ammonia (R02540, EC 3.5.1.4). Catalysed by amidase: amiC.
* (S)-Mandelate <=> alpha-Oxo-benzeneacetic acid. (S)-Mandelate + FMN <=> alpha-Oxo-benzeneacetic acid + Reduced FMN (R07664, EC 1.1.99.31). Catalysed by (S)-mandelate dehydrogenase: lldD.
* Benzamide <=> Benzoate. Benzamide + H2O <=> Benzoate + Ammonia (R05590, EC 3.5.1.4). Catalysed by amidase: amiC.
* Trinitrotoluene <=> 4-Hydroxylamino-2,6-dinitrotoluene. Trinitrotoluene + 2 NADPH + 2 H+ <=> 4-Hydroxylamino-2,6-dinitrotoluene + 2 NADP+ + H2O (R08014, EC 1.-.-.-). Catalysed by nitroreductase: MRY16398_38830; nitroreductase / dihydropteridine reductase: MRY16398_00480; N-ethylmaleimide reductase: nemA (MRY16398_18940), nemA (MRY16398_23550), MRY16398_p10210.
* 2,4-Diamino-6-nitrotoluene <=> 2,4-Diamino-6-hydroxylaminotoluene (R08034, EC 1.12.99.6). Catalysed by hydrogenase large subunit: hybC (MRY16398_07770); hydrogenase small subunit: hyb0 (MRY16398_07740).
* Trinitrotoluene <=> 4-Hydroxylamino-2,6-dinitrotoluene. Trinitrotoluene + 2 NADH + 2 H+ <=> 4-Hydroxylamino-2,6-dinitrotoluene + 2 NAD+ + H2O (R08017, EC 1.-.-.-). Catalysed by nitroreductase: MRY16398_38830; nitroreductase / dihydropteridine reductase: MRY16398_00480; N-ethylmaleimide reductase: nemA, MRY16398_p10210.
* Trinitrotoluene <=> 2-Hydroxylamino-4,6-dinitrotoluene. Trinitrotoluene + 2 NADH + 2 H+ <=> 2-Hydroxylamino-4,6-dinitrotoluene + 2 NAD+ + H2O (R08042, EC 1.-.-.-). Catalysed by nitroreductase: MRY16398_38830; nitroreductase / dihydropteridine reductase: MRY16398_00480; N-ethylmaleimide reductase: nemA, MRY16398_p10210.
* Nerol <=> cis-Citral. Nerol + NADP+ <=> cis-Citral + NADPH + H+ (R08083, EC 1.1.1.183). Catalysed by alcohol/geraniol dehydrogenase (NADP+): MRY16398_49730.
* 5-Fluoromuconolactone <=> 2-Maleylacetate. 5-Fluoromuconolactone + H2O <=> 2-Maleylacetate + Hydrofluoric acid (R08120, EC 3.1.1.45). Catalysed by carboxymethylenebutenolidase: MRY16398_54100.
* 4-Fluoromuconolactone <=> 2-Maleylacetate. 4-Fluoromuconolactone + H2O <=> 2-Maleylacetate + Hydrofluoric acid (R08121, EC 3.1.1.45). Catalysed by carboxymethylenebutenolidase: MRY16398_54100.
* 2,3,5-Trichlorodienelactone <=> 2,3,5-Trichloromaleylacetate. 2,3,5-Trichlorodienelactone + H2O <=> 2,3,5-Trichloromaleylacetate (R09136, EC 3.1.1.45). Catalysed by carboxymethylenebutenolidase: MRY16398_54100.
* 3-Chloro-2-methyldienelactone <=> 3-Chloro-2-methylmaleylacetate. 3-Chloro-2-methyldienelactone + H2O <=> 3-Chloro-2-methylmaleylacetate (R09220, EC 3.1.1.45). Catalysed by carboxymethylenebutenolidase: MRY16398_54100.
* 2-Chloro-5-methyl-cis-dienelactone <=> 2-Chloro-5-methylmaleylacetate. 2-Chloro-5-methyl-cis-dienelactone + H2O <=> 2-Chloro-5-methylmaleylacetate (R09222, EC 3.1.1.45). Catalysed by carboxymethylenebutenolidase: MRY16398_54100.
* Gallate <=> 1,2,3-Trihydroxybenzene. Gallate <=> 1,2,3-Trihydroxybenzene + CO2 (R03247, EC 4.1.1.59). Catalysed by gallate decarboxylase subunit C: MRY16398_09320.
* Methanesulfonic acid <=> Sulfite. Methanesulfonic acid + Reduced FMN + Oxygen <=> FMN + Sulfite + H2O + Formaldehyde (R10206, EC 1.14.14.34, 1.14.14.5). Catalysed by FMN reductase: MRY16398_37430.
* Oxamate <=> Ammonia + Oxalate. Oxamate + H2O <=> Oxalate + Ammonia (R11617, EC 3.5.1.126). Catalysed by oxamate amidohydrolase: MRY16398_45550.
* 3,24-Dioxocholest-4-en-26-oyl-CoA <=> 3-Oxochol-4-en-24-oyl-CoA. 3,24-Dioxocholest-4-en-26-oyl-CoA + CoA <=> 3-Oxochol-4-en-24-oyl-CoA + Propanoyl-CoA (R13467, EC 2.3.1.16). Catalysed by acetyl-CoA acyltransferase: fadI, fadA.
* 3,22-Dioxochol-4-en-24-oyl-CoA <=> 3-Oxopregnene-20-carboxyl-CoA. 3,22-Dioxochol-4-en-24-oyl-CoA + CoA <=> 3-Oxopregnene-20-carboxyl-CoA + Acetyl-CoA (R13471, EC 2.3.1.16). Catalysed by acetyl-CoA acyltransferase: fadI, fadA.
* 3-[(3aS,4S,5R,7aS)-5-Hydroxy-7a-methyl-1-oxooctahydro-1H-inden-4-yl]-3-oxopropanoyl-CoA <=> (3aS,4S,5R,7aS)-5-Hydroxy-7a-methyl-1-oxooctahydro-1H-indene-4-carboxyl-CoA + Acetyl-CoA. 3-[(3aS,4S,5R,7aS)-5-Hydroxy-7a-methyl-1-oxooctahydro-1H-inden-4-yl]-3-oxopropanoyl-CoA + CoA <=> (3aS,4S,5R,7aS)-5-Hydroxy-7a-methyl-1-oxooctahydro-1H-indene-4-carboxyl-CoA + Acetyl-CoA (R13479, EC 2.3.1.16). Catalysed by acetyl-CoA acyltransferase: fadI, fadA.
* 9-Carboxy-6-methyl-3,7-dioxononanoyl-CoA <=> 7-Carboxy-4-methyl-5-oxoheptanoyl-CoA. 9-Carboxy-6-methyl-3,7-dioxononanoyl-CoA + CoA <=> 7-Carboxy-4-methyl-5-oxoheptanoyl-CoA + Acetyl-CoA (R13483, EC 2.3.1.16). Catalysed by acetyl-CoA acyltransferase: fadI, fadA.
* Guanidine <=> Carboxyguanidine. ATP + Guanidine + HCO3- <=> ADP + Orthophosphate + Carboxyguanidine (R13626, EC 6.3.4.26). Catalysed by urea/guanidine carboxylase: MRY16398_39100.

[Other genes on the map]
* kduI (MRY16398_09680): 4-deoxy-L-threo-5-hexosulose-uronate ketol-isomerase [K01815; EC 5.3.1.17]
* fdx (MRY16398_13660): ferredoxin, 2Fe-2S type, ISC system [K04755]
* MRY16398_53770: cupin [K26933; EC 4.2.99.25]

[Modules complete in this genome]
* Pentose phosphate pathway (Pentose phosphate cycle) (M00004)
* Pentose phosphate pathway, oxidative phase, glucose-6P => ribulose-5P (M00006)
* Pentose phosphate pathway, non-oxidative phase, fructose-6P => ribose-5P (M00007)
* Entner-Doudoroff pathway, glucose-6P => glyceraldehyde-3P + pyruvate (M00008)
* Assimilatory sulfate reduction, sulfate => H2S (M00176)
* Ascorbate degradation, ascorbate => D-xylulose-5P (M00550)
* Assimilatory nitrate reduction, nitrate => ammonia (M00531)
* Dissimilatory nitrate reduction, nitrate => ammonia (M00530)
* Galacturonate degradation, bacteria, galacturonate => pyruvate + glyceraldehyde-3P (M00631)
* Phosphate acetyltransferase-acetate kinase pathway, acetyl-CoA => acetate (M00579)
* CAM (Crassulacean acid metabolism), dark (M00168)
* Nitrogen fixation, nitrogen => ammonia (M00175)

[Related pathways]
* Glycolysis / Gluconeogenesis; Citrate cycle (TCA cycle); Pentose phosphate pathway; Fructose and mannose metabolism; Ascorbate and aldarate metabolism; Purine metabolism; Glycine, serine and threonine metabolism; Lysine biosynthesis; Lysine degradation; Tyrosine metabolism; Phenylalanine metabolism; Chlorocyclohexane and chlorobenzene degradation; Benzoate degradation; Fluorobenzoate degradation; Inositol phosphate metabolism; Pyruvate metabolism; Dioxin degradation; Xylene degradation; Toluene degradation; Chloroalkane and chloroalkene degradation; Naphthalene degradation; Aminobenzoate degradation; Glyoxylate and dicarboxylate metabolism; Nitrotoluene degradation; Styrene degradation; Methane metabolism; Carbon fixation by Calvin cycle; Other carbon fixation pathways; Vitamin B6 metabolism; Nicotinate and nicotinamide metabolism; Atrazine degradation; Pinene, camphor and geraniol degradation; Nitrogen metabolism; Sulfur metabolism; Caprolactam degradation
